One subsystem of 37330.24 (emmamglass/ProbioticsAndWomensHealth), a genome-scale metabolic model of Nocardia nova: 4 reactions and 9 genes.
The model file names no subsystems; reactions are grouped by the subsystem or pathway that their identifiers have in BiGG, VMH, KEGG or MetaCyc, so a group may be only a fragment of its pathway.
The model names genes by KEGG entries, such as nno:NONO_c22730. These are probably homologs, not this organism's own genes.

1. Formamidase, EC 3.5.1.49
   Formamide + H2O → NH3 + Formate  (cytosol)
   Genes: nno:NONO_c22730

2. (R)-Prunasin beta-D-glucohydrolase, EC 3.2.1.118
   H2O + (R)-Prunasin ⇌ Mandelonitrile + ALPHA-D-GLUCOSE  (cytosol)
   Genes: mfol:DXT68_14260 or nno:NONO_c47140 or lxy:O159_27230 or nno:NONO_c40480 or nno:NONO_c40540 or nno:NONO_c29350

3. amygdalin beta-glucosidase, EC 3.2.1.117
   (R)-Prunasin + ALPHA-D-GLUCOSE ⇌ (R)-Amygdalin + H2O  (cytosol)
   Genes: mfol:DXT68_14260 or nno:NONO_c47140 or lxy:O159_27230 or nno:NONO_c40480 or nno:NONO_c40540 or nno:NONO_c29350

4. (5-Glutamyl)-peptide:amino-acid 5-glutamyltransferase, EC 2.3.2.2
   L-3-Cyanoalanine + L-Glutamate ⇌ gamma-Glutamyl-beta-cyanoalanine + H2O  (cytosol)
   Genes: nno:NONO_c44950 or amd:AMED_0106

Genes: nno:NONO_c22730, mfol:DXT68_14260, nno:NONO_c47140, lxy:O159_27230, nno:NONO_c40480, nno:NONO_c40540, nno:NONO_c29350, nno:NONO_c44950, amd:AMED_0106

Subsystem: Cyanoamino acid metabolism